# Butanoate metabolism - Dehalococcoides mccartyi VS
KEGG pathway dev00650
Organism: Dehalococcoides mccartyi VS (Prokaryotes > Bacteria > Chloroflexota > Dehalococcoides)
Derived from the reference map by orthology, which does not show that the pathway is active here.
Class: Metabolism > Carbohydrate metabolism

Reactions
* Pyruvate => (S)-2-Acetolactate. (S)-2-Acetolactate + CO2 <=> 2 Pyruvate (R00226, EC 2.2.1.6). Catalysed by acetolactate synthase I/II/III large subunit: ilvB (DhcVS_737); acetolactate synthase I/III small subunit: ilvH (DhcVS_736).
* Pyruvate => Acetyl-CoA. 2 Reduced ferredoxin + Acetyl-CoA + CO2 + 2 H+ <=> 2 Oxidized ferredoxin + Pyruvate + CoA (R01196, EC 1.2.7.1). Catalysed by pyruvate ferredoxin oxidoreductase alpha subunit: porA (DhcVS_632); pyruvate ferredoxin oxidoreductase beta subunit: porB (DhcVS_633); pyruvate ferredoxin oxidoreductase delta subunit: porD (DhcVS_631); pyruvate ferredoxin oxidoreductase gamma subunit: porG (DhcVS_630).
